KBase model GCF_000017425.1: Streptomycin biosynthesis
Organism: Bacillus cytotoxicus NVH 391-98
6 reactions and 7 genes.
The model file names no subsystems; reactions are grouped by the subsystem or pathway that their identifiers have in BiGG, VMH, KEGG or MetaCyc, so a group may be only a fragment of its pathway.

- Glucose-1-phosphate + TTP <=> PPi + dTDPglucose in the cytosol. dTTP:alpha-D-glucose-1-phosphate thymidylyltransferase (EC 2.7.7.24), encoded by BCER98_RS05135. KEGG R02328.
- dTDPglucose => H2O + dTDP-4-oxo-6-deoxy-D-glucose in the cytosol. dTDPglucose 4,6-hydro-lyase (EC 4.2.1.46), encoded by BCER98_RS02450 and rfbB [BCER98_RS05145]. KEGG R06513.
- dTDP-4-oxo-6-deoxy-D-glucose <=> dTDP-4-oxo-L-rhamnose in the cytosol. dTDP-4-dehydro-6-deoxy-D-glucose 3,5-epimerase (EC 5.1.3.13), encoded by rfbC [BCER98_RS05140]. KEGG R06514.
- NADP + dTDP-rhamnose <=> NADPH + H+ + dTDP-4-oxo-L-rhamnose in the cytosol. dTDP-6-deoxy-L-mannose:NADP+ 4-oxidoreductase (EC 1.1.1.133), encoded by rfbD [BCER98_RS05150]. KEGG R02777.
- H2O + Inositol 3-phosphate => Phosphate + L-Inositol in the cytosol. 1D-myo-Inositol 3-phosphate phosphohydrolase (EC 3.1.3.25), encoded by BCER98_RS13460. KEGG R01187.
- ATP + D-Glucose <=> ADP + H+ + D-glucose-6-phosphate in the cytosol. ATP:D-glucose 6-phosphotransferase (EC 2.7.1.1, 2.7.1.2), encoded by glcK [BCER98_RS15085]. KEGG R00299.

Genes: rfbC, BCER98_RS02450, rfbB, BCER98_RS05135, BCER98_RS13460, glcK, rfbD